YL31 (AGStecher/OMM12-Resource): L-phenylalanine degradation III
Organism: Flavonifractor plautii
24 reactions and 8 genes.

1. L-Tryptophan:2-oxoglutarate aminotransferase, EC 2.6.1.1, 2.6.1.57, 2.6.1.27
   2-Oxoglutarate + L-Tryptophan <=> L-Glutamate + Indolepyruvate  (cytosol)
   Genes: QQR05048_1 or QQR07658_1

2. L-Phenylalanine:2-oxoglutarate aminotransferase, EC 2.6.1.1, 2.6.1.57, 2.6.1.27
   2-Oxoglutarate + L-Phenylalanine <=> L-Glutamate + Phenylpyruvate  (cytosol)
   Genes: QQR05048_1 or QQR07658_1

3. 5-Hydroxy-L-tryptophan:2-oxoglutarate aminotransferase, EC 2.6.1.1, 2.6.1.57, 2.6.1.27
   2-Oxoglutarate + 5-Hydroxy-L-tryptophan <=> L-Glutamate + 5-Hydroxyindolepyruvate  (cytosol)
   Genes: QQR05048_1 or QQR07658_1

4. L-phenylalanine:pyruvate aminotransferase, EC 2.6.1.58
   Pyruvate + L-Phenylalanine <=> L-Alanine + Phenylpyruvate  (cytosol)

5. L-tyrosine:pyruvate aminotransferase, EC 2.6.1.58
   Pyruvate + L-Tyrosine <=> L-Alanine + p-hydroxyphenylpyruvate  (cytosol)

6. phenylpyruvate carboxy-lyase (phenylacetaldehyde-forming), EC 4.1.1.43
   H+ + Phenylpyruvate => CO2 + alpha-Tolualdehyde  (cytosol)
   Genes: QQR06422_1

7. Phenylethylalcohol:NAD+ oxidoreductase, EC 1.1.1.1
   NAD + 2-phenylethanol <=> H+ + NADH + alpha-Tolualdehyde  (cytosol)
   Genes: QQR05136_1

8. 3-(indol-3-yl)pyruvate carboxy-lyase [(2-indol-3-yl)acetaldehyde-forming], EC 4.1.1.43
   H+ + Indolepyruvate => CO2 + Indoleacetaldehyde  (cytosol)
   Genes: QQR06422_1

9. Ethanol:NAD+ oxidoreductase, EC 1.1.1.1
   NAD + Ethanol <=> H+ + NADH + Acetaldehyde  (cytosol)
   Genes: QQR05136_1

10. Glycerol:NAD+ oxidoreductase, EC 1.1.1.1
   NAD + Glycerol <=> H+ + NADH + D-Glyceraldehyde  (cytosol)
   Genes: QQR04639_1 or QQR05136_1

11. Retinol:NAD+ oxidoreductase, EC 1.1.1.1
   NAD + Retinol <=> H+ + NADH + Retinal  (cytosol)
   Genes: QQR05136_1

12. Propane-1,3-diol:NAD+ 1-oxidoreductase, EC 1.1.1.1
   H+ + NADH + Propanal <=> NAD + Optal  (cytosol)
   Genes: QQR05136_1 or QQR05699_1 or QQR06540_1 or QQR06779_1

13. 4-Hydroxyphenylethanol:NAD+ oxidoreductase, EC 1.1.1.1
   NAD + Tyrosol <=> H+ + NADH + 4-Hydroxyphenylacetaldehyde  (cytosol)
   Genes: QQR05136_1

14. rxn03282, EC 1.1.1.1
   NAD + 5beta-Cholestane-3alpha,7alpha,26-triol <=> H+ + NADH + 3alpha,7alpha-Dihydroxy-5beta-cholestan-26-al  (cytosol)
   Genes: QQR05136_1

15. 3,4-Dihydroxyphenylethyleneglycol:NAD+ oxidoreductase, EC 1.1.1.1
   NAD + 3,4-Dihydroxyphenylethyleneglycol <=> H+ + NADH + 3,4-Dihydroxymandelaldehyde  (cytosol)
   Genes: QQR05136_1

16. 3-Methylbutanol:NAD(P) oxidoreductase, EC 1.1.1.1
   NAD + Isoamyl alcohol <=> H+ + NADH + 3-Methylbutanal  (cytosol)
   Genes: QQR05136_1

17. 1-hydroxymethylnaphthalene:NAD+ oxidoreductase, EC 1.1.1.1
   NAD + 1-Naphthalenemethanol <=> H+ + NADH + 1-Naphthaldehyde  (cytosol)
   Genes: QQR05136_1

18. (2-naphthyl)methanol:NAD+ oxidoreductase, EC 1.1.1.1
   NAD + (2-Naphthyl)methanol <=> H+ + NADH + 2-Naphthaldehyde  (cytosol)
   Genes: QQR05136_1

19. Trichloroethanol:NAD+ oxidoreductase, EC 1.1.1.1
   H+ + NADH + Chloral hydrate => H2O + NAD + Trichloroethanol  (cytosol)
   Genes: QQR05136_1

20. alcophosphamide:NAD+ oxidoreductase, EC 1.1.1.1
   H+ + NADH + Aldophosphamide <=> NAD + Alcophosphamide  (cytosol)
   Genes: QQR05136_1

21. 2-phenyl-1,3-propanediol monocarbamate:NAD+ oxidoreductase, EC 1.1.1.1
   NAD + 2-Phenyl-1,3-propanediol monocarbamate <=> H+ + NADH + 3-Carbamoyl-2-phenylpropionaldehyde  (cytosol)
   Genes: QQR05136_1

22. 4-hydroxy-5-phenyltetrahydro-1,3-oxazin-2-one:NAD+ oxidoreductase, EC 1.1.1.1
   NAD + 4-Hydroxy-5-phenyltetrahydro-1,3-oxazin-2-one <=> H+ + NADH + 5-Phenyl-1,3-oxazinane-2,4-dione  (cytosol)
   Genes: QQR05136_1

23. trans-3-Chloro-2-propene-1-ol:NAD+ oxidoreductase, EC 1.1.1.1
   NAD + trans-3-Chloro-2-propene-1-ol <=> H+ + NADH + 3-Chloroallyl aldehyde  (cytosol)
   Genes: QQR05136_1

24. cis-3-Chloro-2-propene-1-ol:NAD+ oxidoreductase, EC 1.1.1.1
   NAD + cis-3-Chloro-2-propene-1-ol <=> H+ + NADH + cis-3-Chloroallyl aldehyde  (cytosol)
   Genes: QQR05136_1

Genes: QQR05048_1, QQR07658_1, QQR05136_1, QQR04639_1, QQR06422_1, QQR05699_1, QQR06540_1, QQR06779_1